Cardiolipin Biosynthesis CL(18:0/22:6(4Z,7Z,10Z,13Z,16Z,19Z)/20:5(5Z,8Z,11Z,14Z,17Z)/22:5(4Z,7Z,10Z,13Z,16Z)) (SMP0651643)

Organism: Rattus norvegicus
Category: Metabolite Pathway / Metabolic

Summary
Cardiolipin (CL) is an important component of the inner mitochondrial membrane where it constitutes about 20% of the total lipid composition. It is essential for the optimal function of numerous enzymes that are involved in mitochondrial energy metabolism (Wikipedia). Cardiolipin biosynthesis occurs mainly in the mitochondria, but there also exists an alternative synthesis route for CDP-diacylglycerol that takes place in the endoplasmic reticulum. This second route may supplement this pathway. All membrane-localized enzymes are coloured dark green in the image. First, dihydroxyacetone phosphate (or glycerone phosphate) from glycolysis is used by the cytosolic enzyme glycerol-3-phosphate dehydrogenase [NAD(+)] to synthesize sn-glycerol 3-phosphate. Second, the mitochondrial outer membrane enzyme glycerol-3-phosphate acyltransferase esterifies an acyl-group to the sn-1 position of sn-glycerol 3-phosphate to form 1-acyl-sn-glycerol 3-phosphate (lysophosphatidic acid or LPA). Third, the enzyme 1-acyl-sn-glycerol-3-phosphate acyltransferase converts LPA into phosphatidic acid (PA or 1,2-diacyl-sn-glycerol 3-phosphate) by esterifying an acyl-group to the sn-2 position of the glycerol backbone. PA is then transferred to the inner mitochondrial membrane to continue cardiolipin synthesis. Fourth, magnesium-dependent phosphatidate cytidylyltransferase catalyzes the conversion of PA into CDP-diacylglycerol. Fifth, CDP-diacylglycerol--glycerol-3-phosphate 3-phosphatidyltransferase synthesizes phosphatidylglycerophosphate (PGP). Sixth, phosphatidylglycerophosphatase and protein-tyrosine phosphatase dephosphorylates PGP to form phosphatidylglycerol (PG). Last, cardiolipin synthase catalyzes the synthesis of cardiolipin by transferring a phosphatidyl group from a second CDP-diacylglycerol to PG. It requires a divalent metal cation cofactor.

References
PMID 15057822, PMID 22673903, PMID 15489334, PMID 15632090